One subsystem of SRR9221950.asm1 (Gibbons-Lab/2021_microbiome_course_data), a genome-scale metabolic model of an organism or community that the file does not name: 3 reactions and 4 genes.
The model file names no subsystems; reactions are grouped by the subsystem or pathway that their identifiers have in BiGG, VMH, KEGG or MetaCyc, so a group may be only a fragment of its pathway.

- ATP + Glycine + 5-Phospho-beta-D-ribosylamine ⇌ ADP + N1-(5-Phospho-D-ribosyl)glycinamide + H+ + Phosphate in the cytosol. Phosphoribosylamine---glycine ligase (EC 6.3.4.13), encoded by k79_46_84. KEGG R04144; MetaNetX MNXR103139.
- ATP + 2-(Formamido)-N1-(5-phospho-D-ribosyl)acetamidine → ADP + 5-amino-1-(5-phospho-D-ribosyl)imidazole + Phosphate + H+ in the cytosol. Phosphoribosylformylglycinamidine cyclo-ligase (EC 6.3.3.1), encoded by k79_46_81. Rhea 23032, 23033; MetaNetX MNXR138720.
- 5-amino-1-(5-phospho-D-ribosyl)imidazole + ATP + CO2 + H2O → 5-amino-1-(5-phospho-D-ribosyl)imidazole-4-carboxylate + ADP + 2 H+ + Phosphate in the cytosol. Phosphoribosylaminoimidazole carboxylase  ATP dependent, encoded by k79_46_76 and k79_46_77. MetaNetX MNXR95643.

Subsystem: Purine metabolism (De novo)